Clostridium_sp__ASF356_SEED_model (gregmedlock/bagm): Polycyclic aromatic hydrocarbon degradation
Organism: Clostridium sp. MD294
3 reactions and 2 genes.
The model file names no subsystems; reactions are grouped by the subsystem or pathway that their identifiers have in BiGG, VMH, KEGG or MetaCyc, so a group may be only a fragment of its pathway.

reaction | equation | compartment | EC | gene rule | PMID
rxn03921 | H2O + NAD + 1-Hydroxy-2-naphthaldehyde <=> NADH + 2 H+ + 1-Hydroxy-2-naphthoate | cytosol_0 | 1.2.1.- | fig|97138.36.peg.1666 | -
rxn07609 | H2O + 2-Hydroxy-6-oxo-6-(2-carboxyphenyl)-hexa-2,4-dienoate <=> H+ + Oxopent-4-enoate + Phthalate | cytosol_0 | 3.7.1.- | fig|97138.36.peg.2192 | -
2 formylbenzoate NAD plus oxidoreductase | H2O + NAD + o-Formylbenzoic acid <=> NADH + 2 H+ + Phthalate | cytosol_0 | 1.2.1.78 | fig|97138.36.peg.1666 | -